Cardiolipin Biosynthesis CL(i-12:0/a-17:0/i-19:0/23:0) (SMP0546847)

Organism: Bos taurus
Category: Metabolite Pathway / Metabolic
Propagated by homology from SMP0367642

Description:
Cardiolipin (CL) is an important component of the inner mitochondrial membrane where it constitutes about 20% of the total lipid composition. It is essential for the optimal function of numerous enzymes that are involved in mitochondrial energy metabolism (Wikipedia). Cardiolipin biosynthesis occurs mainly in the mitochondria, but there also exists an alternative synthesis route for CDP-diacylglycerol that takes place in the endoplasmic reticulum. This second route may supplement this pathway. All membrane-localized enzymes are coloured dark green in the image. First, dihydroxyacetone phosphate (or glycerone phosphate) from glycolysis is used by the cytosolic enzyme glycerol-3-phosphate dehydrogenase [NAD(+)] to synthesize sn-glycerol 3-phosphate. Second, the mitochondrial outer membrane enzyme glycerol-3-phosphate acyltransferase esterifies an acyl-group to the sn-1 position of sn-glycerol 3-phosphate to form 1-acyl-sn-glycerol 3-phosphate (lysophosphatidic acid or LPA). Third, the enzyme 1-acyl-sn-glycerol-3-phosphate acyltransferase converts LPA into phosphatidic acid (PA or 1,2-diacyl-sn-glycerol 3-phosphate) by esterifying an acyl-group to the sn-2 position of the glycerol backbone. PA is then transferred to the inner mitochondrial membrane to continue cardiolipin synthesis. Fourth, magnesium-dependent phosphatidate cytidylyltransferase catalyzes the conversion of PA into CDP-diacylglycerol. Fifth, CDP-diacylglycerol--glycerol-3-phosphate 3-phosphatidyltransferase synthesizes phosphatidylglycerophosphate (PGP). Sixth, phosphatidylglycerophosphatase and protein-tyrosine phosphatase dephosphorylates PGP to form phosphatidylglycerol (PG). Last, cardiolipin synthase catalyzes the synthesis of cardiolipin by transferring a phosphatidyl group from a second CDP-diacylglycerol to PG. It requires a divalent metal cation cofactor.

Reactions among these elements:
1. Dihydroxyacetone phosphate + NADH => Glycerol 3-phosphate + NAD; catalysed by Glycerol-3-phosphate dehydrogenase [NAD(+)], cytoplasmic (GPD1)
2. Isododecanoyl-CoA + Glycerol 3-phosphate => Coenzyme A + LysoPA(i-12:0/0:0); catalysed by Glycerol-3-phosphate acyltransferase
3. LysoPA(i-12:0/0:0) + Anteisoheptadecanoyl-CoA => PA(i-12:0/a-17:0) + Coenzyme A; catalysed by 1-Acyl-sn-glycerol-3-phosphate acyltransferase epsilon
4. Cytidine triphosphate + PA(i-12:0/a-17:0) => Pyrophosphate + CDP-DG(i-12:0/a-17:0); catalysed by Phosphatidate cytidylyltransferase 2
5. CDP-DG(i-12:0/a-17:0) + Glycerol 3-phosphate => PGP(i-12:0/a-17:0) + Cytidine monophosphate; catalysed by CDP-diacylglycerol--glycerol-3-phosphate 3-phosphatidyltransferase, mitochondrial

Proteins:
Glycerol-3-phosphate dehydrogenase [NAD(+)], cytoplasmic (GPD1, Q5EA88); Glycerol-3-phosphate dehydrogenase [NAD(+)], cytoplasmic (GPD1, Q2HJE6); Phosphatidate cytidylyltransferase 2 (CDS2, A0JNC1); CDP-diacylglycerol--glycerol-3-phosphate 3-phosphatidyltransferase, mitochondrial (PGS1, Q2KJ28); Glycerol-3-phosphate acyltransferase; 1-Acyl-sn-glycerol-3-phosphate acyltransferase epsilon; Phosphatidylglycerophosphatase and protein-tyrosine phosphatase 1; Cardiolipin synthase

Genes in the diagram:
GPAM, AGPAT4, PTPMT1, CRLS1

Metabolites:
Anteisoheptadecanoyl-CoA; CDP-DG(i-12:0/a-17:0); Coenzyme A; Cytidine monophosphate; Cytidine triphosphate; Dihydroxyacetone phosphate; Glycerol 3-phosphate; Hydrogen Ion; Isododecanoyl-CoA; LysoPA(i-12:0/0:0); NAD; NADH; PA(i-12:0/a-17:0); PG(16:0/16:0); PGP(i-12:0/a-17:0); Phosphate; Pyrophosphate; Water

References:
PMID 16305752, PMID 16276094, PMID 19393038